Caulobacter_crescentus_CB15_SEED_model (yw595/SEED): D-Galacturonate Utilization
Organism: Caulobacter vibrioides CB15
5 reactions and 5 genes.

1. D-Mannonate:NAD+ 5-oxidoreductase (rxn01775), EC 1.1.1.57
   NAD + D-Mannonate <-> NADH + H+ + D-Fructuronate  (cytosol)
   Genes: peg.1478

2. D-Glucuronate ketol-isomerase (rxn01080), EC 5.3.1.12
   Glucuronate <-> D-Fructuronate  (cytosol)
   Genes: peg.1481

3. D-Galacturonate ketol-isomerase (rxn01457), EC 5.3.1.12
   D-Galacturonate <-> D-Tagaturonate  (cytosol)
   Genes: peg.1481

4. D-Altronate hydro-lyase (rxn01122), EC 4.2.1.7
   D-Altronate -> H2O + 2-keto-3-deoxygluconate  (cytosol)
   Genes: peg.1479

5. ATP:2-dehydro-3-deoxy-D-gluconate 6-phosphotransferase (rxn01123), EC 2.7.1.178, 2.7.1.45
   ATP + 2-keto-3-deoxygluconate <-> ADP + 2-Keto-3-deoxy-6-phosphogluconate  (cytosol)
   Genes: (peg.1053) or (peg.1487)

Genes: peg.1478, peg.1481, peg.1479, peg.1053, peg.1487